AGORA2 Escherichia coli O104 H4 str Ec11 4988: Benzoate degradation
Organism: Escherichia coli O104 H4 str Ec11 4988
3 reactions and 2 genes.

1. 3-oxoadipyl-CoA thiolase, EC 2.3.1.174
   CoA + 3-Oxoadipyl-CoA => Acetyl-CoA + Succinyl-CoA  (cytosol)

2. 1,2-dihydrodihydroxybenzoate dehydrogenase, EC 1.3.1.25
   cis-1,2-dihydroxycyclohexa-3,5-diene-1-carboxylate + NAD+ => Catechol + CO2 + H+ + NADH  (cytosol)
   Genes: WP_000347664.1

3. benzoylformate carboxy-lyase
   Benzoylformate + H+ <=> Benzaldehyde + CO2  (cytosol)
   Genes: BAE65_RS09700